Arginine and proline metabolism in Escherichia coli MS 119 7
Subsystem of AGORA2 Escherichia coli MS 119 7, a genome-scale metabolic model of Escherichia coli MS 119 7, version 2.01. It holds 44 reactions and 68 genes.

reaction | equation | compartment | EC | gene rule | PMID
1P4H2CBXLAH: 1-Pyrroline-4-hydroxy-2-carboxylate aminohydrolase (decyclizing) | 1-Pyrroline-4-hydroxy-2-carboxylate + Water + proton <=> 2,5-Dioxopentanoate + Ammonium | cytosol | 3.5.4.22 | HMPREF9346_RS22500 | -
5DOAN: 5-deoxyadenosine nuclosidase | 5-Deoxyadenosine + Water => 5-deoxyribose + Adenine | cytosol | - | - | -
ACONMT: Trans-aconitate methyltransferase | trans-Aconitate + S-Adenosyl-L-methionine => E-3-carboxy-2-pentenedioate 6-methyl ester + S-Adenosyl-L-homocysteine | cytosol | 2.1.1.144 | HMPREF9346_RS08515 or WP_001286558.1 | -
MBPAOMT: S-Adenosyl-L-methionine:[myelin-basic-protein]-arginine N-omega methyltransferase | S-Adenosyl-L-methionine + [Myeline basic protein] L-arginine <=> S-Adenosyl-L-homocysteine + proton + [Myeline basic protein] N(omega)-methyl-L-arginine | cytosol | - | WP_000096011.1 | -
ACOTA: acetylornithine transaminase | N(2)-acetyl-L-ornithine + 2-Oxoglutarate <=> 2-acetamido-5-oxopentanoate + L-glutamate | cytosol | 2.6.1.11 | 679206.4.4110_7.peg | -
GLU5K: glutamate 5-kinase | ATP + L-glutamate => ADP + L-Glutamate 5-phosphate | cytosol | 2.7.2.11 | 679206.4.3228.peg | -
G5SDr: Glutamate-5-semialdehyde dehydrogenase, reversible | L-Glutamate 5-phosphate + proton + Nicotinamide adenine dinucleotide phosphate - reduced <=> L-Glutamate 5-semialdehyde + Nicotinamide adenine dinucleotide phosphate + hydrogenphosphate | cytosol | 1.2.1.41 | 679206.4.3229.peg | -
ORNTAC: ornithine transacetylase | N(2)-acetyl-L-ornithine + L-glutamate <=> N-acetyl-L-glutamate(2-) + Ornithine | cytosol | 2.3.1.35 | 679206.4.4109.peg | -
ACGK: acetylglutamate kinase | N-acetyl-L-glutamate(2-) + ATP => N-acetyl-L-gamma-glutamyl phosphate(3-) + ADP | cytosol | 2.7.2.8 | (HMPREF9346_RS04880 or WP_001295507.1) or (WP_001295507.1 or HMPREF9346_RS04880) | -
ARGAMDTR: L-Arginine:glycine amidinotransferase | 4-Aminobutanoate + L-arginine <=> 4-Guanidinobutanoate + Ornithine | cytosol | - | WP_000130182.1 or HMPREF9346_RS06545 or HMPREF9346_RS15205 or HMPREF9346_RS04940 | -
4GBTAH: 4-Guanidinobutanoate amidinohydrolase | 4-Guanidinobutanoate + Water <=> 4-Aminobutanoate + Urea | cytosol | - | WP_001299008.1 or HMPREF9346_RS22160 | -
ADMDC: Adenosylmethionine Decarboxylase | S-Adenosyl-L-methionine + proton => S-Adenosylmethioninamine + Carbon dioxide | cytosol | 4.1.1.50 | HMPREF9346_RS15710 | -
ALPHNH: allophanate hydrolase | Allophanate + Water + 3 proton => 2 Carbon dioxide + 2 Ammonium | cytosol | 3.5.1.54 | (WP_000511730.1 or WP_000129813.1) or ((HMPREF9346_RS10710 or HMPREF9346_RS06815) and (HMPREF9346_RS10715 or HMPREF9346_RS06810)) | -
AMID: amidase | 4-Guanidinobutanamide + Water => 4-Guanidinobutanoate + Ammonium | cytosol | 3.5.1.4 | HMPREF9346_RS08840 | -
AMID2: amidase | Water + 2-Phenylacetamide => Ammonium + phenylacetate | cytosol | 3.5.1.4 | HMPREF9346_RS08840 | -
AMID4: amidase | Acetamide + Water => Acetate + Ammonium | cytosol | 3.5.1.4 | HMPREF9346_RS08840 | -
AMID5: amidase | Acrylamide + Water => acrylate + Ammonium | cytosol | 3.5.1.4 | HMPREF9346_RS08840 | -
ARGDC: arginine decarboxylase | L-arginine + proton => agmatinium(2+) + Carbon dioxide | cytosol | 4.1.1.19 | HMPREF9346_RS18690 or HMPREF9346_RS02980 or (WP_000978647.1 or WP_001295380.1) | -
AGMT: agmatinase | agmatinium(2+) + Water => Putrescine + Urea | cytosol | 3.5.3.11 | HMPREF9346_RS02990 or WP_000105581.1 | -
PSCNABT: Spermidine:putrescine 4-aminobutyltransferase | Putrescine + Spermidine <=> trimethylenediaminium + Homospermidine | cytosol | - | HMPREF9346_RS04980 or WP_001295694.1 | -
PTRCABT: Putrescine:putrescine 4-aminobutyltransferase (ammonia-forming) | 2 Putrescine <=> Homospermidine + Ammonium | cytosol | - | HMPREF9346_RS04980 or WP_001295694.1 | -
PTRCTA: Putrescine Transaminase | 2-Oxoglutarate + Putrescine => 4-Aminobutanal + L-glutamate | cytosol | 2.6.1.29 | HMPREF9346_RS16625 or WP_001297164.1 | -
ARGR: Arginine racemase | L-arginine <=> D-arginine | cytosol | - | HMPREF9346_RS14245 or HMPREF9346_RS09075 | -
AST: Arginine succinyltransferase | L-arginine + Succinyl-CoA => Coenzyme A + proton + N2-Succinyl-L-arginine | cytosol | 2.3.1.109 | HMPREF9346_RS09875 or WP_000989414.1 | -
SADH: Succinylarginine dihydrolase | 2 Water + 2 proton + N2-Succinyl-L-arginine => Carbon dioxide + 2 Ammonium + N2-Succinyl-L-ornithine | cytosol | 2.6.1.69 | HMPREF9346_RS09865 or WP_000995007.1 | -
SOTA: Succinylornithine transaminase | 2-Oxoglutarate + N2-Succinyl-L-ornithine => L-glutamate + N2-Succinyl-L-glutamate 5-semialdehyde | cytosol | 2.6.1.81 | HMPREF9346_RS09880 | -
SGSAD: Succinylglutamic semialdehyde dehydrogenase | Water + Nicotinamide adenine dinucleotide + N2-Succinyl-L-glutamate 5-semialdehyde => 2 proton + Nicotinamide adenine dinucleotide - reduced + N2-Succinyl-L-glutamate | cytosol | 1.2.1.71 | HMPREF9346_RS09870 | -
SGDS: Succinylglutamate desuccinylase | Water + N2-Succinyl-L-glutamate => L-glutamate + Succinate | cytosol | 3.5.1.96 | (HMPREF9346_RS09860 or WP_000368492.1) or (HMPREF9346_RS09860 or WP_000368492.1) | -
CBMK: Carbamate kinase | ATP + Carbon dioxide + Ammonium => ADP + Carbamoyl phosphate + 2 proton | cytosol | - | HMPREF9346_RS23005 or HMPREF9346_RS22070 or WP_000855400.1 or WP_000661649.1 | -
ACOCT: N-acetylornithine carbamoyltransferase | N(2)-acetyl-L-ornithine + Carbamoyl phosphate => N-Acetyl-L-citrulline + hydrogenphosphate | cytosol | 2.1.3.9 | WP_000087257.1 or HMPREF9346_RS0123360 or HMPREF9346_RS03000 or WP_000098625.1 | -
CRTNIH: Creatinine iminohydrolase | creatinine + Water + proton <=> N-Methylhydantoin + Ammonium | cytosol | - | HMPREF9346_RS12730 or WP_001176295.1 | -
EHGLAT: L-Erythro-4-Hydroxyglutamate:2-Oxoglutarate Aminotransferase | 2-Oxoglutarate + erythro-4-hydroxy-L-glutamate(1-) => 4-hydroxy-2-oxoglutarate(2-) + L-glutamate | cytosol | 2.6.1.1 | HMPREF9346_RS07790 or WP_000462687.1 | -
DDPGA: 2-dehydro-3-deoxy-phosphogluconate aldolase | 4-hydroxy-2-oxoglutarate(2-) <=> glyoxylate + Pyruvate | cytosol | 4.1.2.14 | (HMPREF9346_RS05480 and HMPREF9346_RS05480) or HMPREF9346_RS05480 | -
GGGABADr: gamma-glutamyl-gamma aminobutyric acid dehydrogenase | gamma-glutamyl-gamma-butyraldehyde + Water + Nicotinamide adenine dinucleotide phosphate <=> gamma-glutamyl-gamma aminobutyric acid + 2 proton + Nicotinamide adenine dinucleotide phosphate - reduced | cytosol | 1.2.1.- | HMPREF9346_RS12840 or (WP_001289162.1 or HMPREF9346_RS11830 or WP_000799956.1) | -
GGGABARr: Gamma-glutamyl-gamma aminobutyric acid dehydrogenase, NAD | gamma-glutamyl-gamma-butyraldehyde + Water + Nicotinamide adenine dinucleotide <=> gamma-glutamyl-gamma aminobutyric acid + 2 proton + Nicotinamide adenine dinucleotide - reduced | cytosol | 1.2.1.- | HMPREF9346_RS12840 or (HMPREF9346_RS11830 or WP_000799956.1 or WP_001289162.1) | -
MTAN: methylthioadenosine nucleosidase | 5-Methylthioadenosine + Water => 5-Methylthio-D-ribose + Adenine | cytosol | 3.2.2.16 | HMPREF9346_RS05890 and HMPREF9346_RS05890 | -
P5CRyr: L-ProlineNADP+ 5-oxidoreductase | Nicotinamide adenine dinucleotide phosphate + L-proline <=> 1-Pyrroline-5-carboxylate + 2 proton + Nicotinamide adenine dinucleotide phosphate - reduced | cytosol | 1.5.1.2 | HMPREF9346_RS22370 or WP_001295331.1 | -
PRO1x: L-ProlineNAD+ 5-Oxidoreductase | Nicotinamide adenine dinucleotide + L-proline => 1-Pyrroline-5-carboxylate + 2 proton + Nicotinamide adenine dinucleotide - reduced | cytosol | 1.5.1.2, 1.5.99.8 | WP_001295331.1 or HMPREF9346_RS22370 | -
PROD2: Proline Dehydrogenase | Flavin adenine dinucleotide oxidized + L-proline => 1-Pyrroline-5-carboxylate + Flavin adenine dinucleotide reduced + proton | cytosol | 1.5.-.-, 1.5.99.8 | HMPREF9346_RS06730 | -
PROD3: Proline dehydrogenase (trans-4-Hydroxy-L-proline) | trans-4-hydroxy-L-proline + Flavin adenine dinucleotide oxidized <=> L-1-Pyrroline-3-hydroxy-5-carboxylate + Flavin adenine dinucleotide reduced + proton | cytosol | 1.5.99.8 | HMPREF9346_RS06730 | -
GSPMDA: Glutathionylspermidine amidase | Glutathionylspermidine + Water => Reduced glutathione + Spermidine | cytosol | 3.5.1.78 | HMPREF9346_RS06065 | -
GSPMDS: Glutathionylspermidine synthetase | ATP + Reduced glutathione + Spermidine => ADP + Glutathionylspermidine + proton + hydrogenphosphate | cytosol | 6.3.1.8 | HMPREF9346_RS06065 | -
SPMDAT1: Spermidine acetyltransferase | Acetyl-CoA + Spermidine => N(1)-acetylspermidinium(2+) + Coenzyme A + proton | cytosol | 2.3.1.57 | HMPREF9346_RS17125 or WP_001138584.1 | -
SPMDAT2: Spermidine acetyltransferase (N8) | Acetyl-CoA + Spermidine => Coenzyme A + proton + N(8)-acetylspermidinium(2+) | cytosol | 2.3.1.57, 2.6.1.29 | WP_001138584.1 or HMPREF9346_RS17125 | -